Alanine, aspartate and glutamate metabolism in an organism or community that the file does not name
Subsystem of GCF_964243965.1 (pascalaldo/bigg_models_data), a genome-scale metabolic model of an organism or community that the file does not name. It holds 3 reactions and 1 gene.
The model file names no subsystems; reactions are grouped by the subsystem or pathway that their identifiers have in BiGG, VMH, KEGG or MetaCyc, so a group may be only a fragment of its pathway.

1. 3-Aminopropanoate 2-oxoglutarate aminotransferase (3A2OA)
   2-Oxoglutarate + Beta-Alanine <=> L-Glutamate + Malonate semialdehyde  (cytosol)

2. MSADC
   H+ + Malonate semialdehyde <=> Acetaldehyde + CO2  (cytosol)

3. Serine-pyruvate aminotransferase (SPTc), EC 2.6.1.51
   Pyruvate + L-Serine => L-Alanine + Hydroxypyruvate  (cytosol)
   Genes: CLOINNGCF_964243965_08140
   Rhea 22852, 22853; KEGG R00585; MetaNetX MNXR104504